One subsystem of AGORA2 Escherichia coli NCCP15658, a genome-scale metabolic model of Escherichia coli NCCP15658, version 2.01: 8 reactions and 18 genes.

- 4-Aminobutanal + H2O + NAD+ => 4-Aminobutanoate + 2 H+ + NADH in the cytosol. Aminobutyraldehyde Dehydrogenase (EC 1.2.1.-, 1.2.1.19, 1.2.1.3), encoded by (WP_001301920.1 or WP_001075665.1 or WP_000115947.1 or WP_000048659.1 or WP_000153502.1) or WAI_RS0109225 or (WP_000799956.1 or WAI_RS0121070) or WAI_RS0109100. Rhea 19108; KEGG R02549; MetaNetX MNXR95191.
- 4-Aminobutanal + H2O + NADP+ <=> 4-Aminobutanoate + 2 H+ + NADPH in the cytosol. 4-Aminobutyraldehyde:nad[c]+ oxidoreductase (EC 1.2.1.3), encoded by WP_000048659.1 or WP_000153502.1 or WP_001301920.1 or WP_000115947.1 or WP_001075665.1. MetaNetX MNXR14923.
- L-aspartate + H+ => beta-alanine + CO2 in the cytosol. Aspartate 1-Decarboxylase (EC 4.1.1.11, 4.1.1.15), encoded by 1169862.3.132.peg. Rhea 19500; KEGG R00489; MetaNetX MNXR96077.
- Anserine + H2O <=> 3-Methylhistidine + beta-alanine in the cytosol. beta-Alanyl-N(pai)-methyl-L-histidine hydrolase, encoded by WP_000444585.1.
- beta-Alanopine + H2O + NAD+ <=> beta-alanine + H+ + NADH + Pyruvate in the cytosol. N-(D-1-carboxyethyl)-beta-alanine:NAD+ oxidoreductase(beta-alanine-forming), encoded by WP_000624372.1 or WAI_RS0100245.
- H2O + N-Acetyl-beta-alanine <=> Acetate + beta-alanine in the cytosol. N-Acetyl-beta-alanine amidohydrolase, encoded by WP_000271153.1 or WAI_RS0103570 or WP_001301829.1.
- beta-Alanyl-CoA <=> H+ + Ammonium + acryloyl-CoA(4-) in the cytosol. beta-Alanyl-CoA cmmonia-lyase, encoded by WP_001230094.1 or WAI_RS0124320.
- beta-Aminopropion aldehyde + H2O + NAD+ => beta-alanine + 2 H+ + NADH in the cytosol. Beta-Aminopropion Aldehyde:NAD+ Oxidoreductase, encoded by (WP_001075665.1 or WP_000115947.1 or WP_001301920.1 or WP_000153502.1 or WP_000048659.1) or WAI_RS0109100. MetaNetX MNXR95891.

Subsystem: Beta-alanine metabolism